Bacteroides_SEED_model (itsamit/Type-2-diabetes): Pyrimidine metabolism
Organism: an organism or community that the file does not name
41 reactions and 33 genes.
The model file names no subsystems; reactions are grouped by the subsystem or pathway that their identifiers have in BiGG, VMH, KEGG or MetaCyc, so a group may be only a fragment of its pathway.

reaction | equation | compartment | EC | gene rule | PMID
ATP:CMP phosphotransferase | ATP + CMP + H+ <=> ADP + CDP | cytosol_0 | 2.7.4.14, 2.7.4.25 | fig|6666666.865181.peg.1472 or fig|6666666.865181.peg.1445 | -
ATP dCMP phosphotransferase | ATP + H+ + dCMP <=> ADP + dCDP | cytosol_0 | 2.7.4.14, 2.7.4.25 | fig|6666666.865181.peg.1445 or fig|6666666.865181.peg.1472 | -
2'-Deoxycytidine 5'-monophosphate phosphohydrolase | H2O + dCMP => Phosphate + Deoxycytidine | cytosol_0 | 3.1.3.-, 3.1.3.5 | fig|6666666.865181.peg.2416 or fig|6666666.865181.peg.332 or fig|6666666.865181.peg.2415 | -
Deoxycytidine aminohydrolase | H2O + H+ + Deoxycytidine => NH3 + Deoxyuridine | cytosol_0 | 3.5.4.14, 3.5.4.5 | fig|6666666.865181.peg.3152 or fig|6666666.865181.peg.1074 | -
ATP:deoxyuridine 5'-phosphotransferase | ATP + Deoxyuridine <=> ADP + H+ + dUMP | cytosol_0 | 2.7.1.21 | fig|6666666.865181.peg.1534 | -
dCTP aminohydrolase (dUMP-forming) | 2 H2O + dCTP <=> PPi + NH3 + H+ + dUMP | cytosol_0 | 3.5.4.30 | fig|6666666.865181.peg.3152 | -
ATP dUMP phosphotransferase | ATP + H+ + dUMP <=> ADP + dUDP | cytosol_0 | 2.7.4.4, 2.7.4.9 | fig|6666666.865181.peg.1528 or fig|6666666.865181.peg.1636 | -
2 Deoxyuridine 5 monophosphate phosphohydrolase | H2O + dUMP => Phosphate + Deoxyuridine | cytosol_0 | 3.1.3.5 | fig|6666666.865181.peg.332 or fig|6666666.865181.peg.2416 or fig|6666666.865181.peg.2415 | -
deoxyuridine:orthophosphate 2-deoxy-D-ribosyltransferase | Phosphate + Deoxyuridine <=> Uracil + deoxyribose-1-phosphate | cytosol_0 | 2.4.2.1, 2.4.2.23, 2.4.2.3 | fig|6666666.865181.peg.312 or fig|6666666.865181.peg.39 | -
UMP diphosphate phospho alpha D ribosyltransferase | Uracil + PRPP => PPi + H+ + UMP | cytosol_0 | 2.4.2.9 | unknown gene and fig|6666666.865181.peg.1768 | -
Uridine 5'-monophosphate phosphohydrolase | H2O + UMP => Phosphate + Uridine | cytosol_0 | 3.1.3.5 | fig|6666666.865181.peg.2415 or fig|6666666.865181.peg.2416 or fig|6666666.865181.peg.332 | -
GTP:uridine 5'-phosphotransferase | GTP + Uridine <=> GDP + H+ + UMP | cytosol_0 | 2.7.1.48 | fig|6666666.865181.peg.980 | -
ATP UMP phosphotransferase | ATP + H+ + UMP <=> ADP + UDP | cytosol_0 | 2.7.4.14, 2.7.4.22, 2.7.4.4 | fig|6666666.865181.peg.1528 or fig|6666666.865181.peg.2424 or fig|6666666.865181.peg.1636 | -
ATP:uridine 5'-phosphotransferase | ATP + Uridine <=> ADP + H+ + UMP | cytosol_0 | 2.7.1.48 | fig|6666666.865181.peg.980 | -
ITP:uridine 5'-phosphotransferase | ITP + Uridine <=> H+ + IDP + UMP | cytosol_0 | 2.7.1.48 | fig|6666666.865181.peg.980 | -
ITP:cytidine 5'-phosphotransferase | ITP + Cytidine <=> CMP + H+ + IDP | cytosol_0 | 2.7.1.48 | fig|6666666.865181.peg.1472 or fig|6666666.865181.peg.1445 | -
5,10-Methylenetetrahydrofolate:dUMP C-methyltransferase | 5-10-Methylenetetrahydrofolate + dUMP => dTMP + Dihydrofolate | cytosol_0 | 2.1.1.45 | - | -
Thymidylate 5'-phosphohydrolase | H2O + dTMP => Phosphate + Thymidine | cytosol_0 | 3.1.3.35, 3.1.3.5 | fig|6666666.865181.peg.2415 or fig|6666666.865181.peg.332 or fig|6666666.865181.peg.2416 | -
ATP:thymidine 5'-phosphotransferase | ATP + Thymidine <=> ADP + H+ + dTMP | cytosol_0 | 2.7.1.21 | fig|6666666.865181.peg.1534 | -
ATP:dTMP phosphotransferase | dTMP + H+ + ATP => ADP + dTDP | cytosol_0 | 2.7.4.12, 2.7.4.13, 2.7.4.9 | unknown gene | -
5 10 Methylenetetrahydrofolate deoxycytidylate 5 hydroxymethyltransferase | H2O + 5-10-Methylenetetrahydrofolate + dCMP <=> Tetrahydrofolate + 5-Hydroxymethyldeoxycytidylate | cytosol_0 | 2.1.2.8 | fig|6666666.865181.peg.1247 | -
dCMP aminohydrolase | H2O + H+ + dCMP => NH3 + dUMP | cytosol_0 | 3.5.4.12 | fig|6666666.865181.peg.22 | -
(S)-Dihydroorotate amidohydrolase | H2O + S-Dihydroorotate <=> H+ + N-Carbamoyl-L-aspartate | cytosol_0 | 3.5.2.3 | fig|6666666.865181.peg.961 | -
2',3'-Cyclic CMP 3'-nucleotidohydrolase | H2O + 2',3'-Cyclic CMP => H+ + 3'-CMP | cytosol_0 | 3.1.4.16 | fig|6666666.865181.peg.332 | -
Cytidine-5'-monophosphate phosphohydrolase | H2O + CMP => Phosphate + Cytidine | cytosol_0 | 3.1.3.5, 3.1.3.91 | fig|6666666.865181.peg.2415 or fig|6666666.865181.peg.332 or fig|6666666.865181.peg.2416 | -
GTP:cytidine 5'-phosphotransferase | GTP + Cytidine <=> GDP + CMP + H+ | cytosol_0 | 2.7.1.-, 2.7.1.48 | fig|6666666.865181.peg.980 | -
ATP:cytidine 5'-phosphotransferase | ATP + Cytidine <=> ADP + CMP + H+ | cytosol_0 | 2.7.1.-, 2.7.1.213, 2.7.1.48 | fig|6666666.865181.peg.980 | -
UTP:cytidine 5'-phosphotransferase | UTP + Cytidine <=> UDP + CMP + H+ | cytosol_0 | 2.7.1.48 | fig|6666666.865181.peg.980 | -
Cytidine aminohydrolase | H2O + H+ + Cytidine => NH3 + Uridine | cytosol_0 | 3.5.4.5 | fig|6666666.865181.peg.3152 or fig|6666666.865181.peg.1074 | -
2',3'-Cyclic UMP 3'-nucleotidohydrolase | H2O + 2',3'-Cyclic UMP => H+ + 3'-UMP | cytosol_0 | 3.1.4.16 | fig|6666666.865181.peg.332 | -
UTP L glutamine amido ligase ADP forming | H2O + ATP + L-Glutamine + UTP => ADP + Phosphate + L-Glutamate + CTP + 2 H+ | cytosol_0 | 6.3.4.2 | fig|6666666.865181.peg.742 or fig|6666666.865181.peg.1222 | -
2 Deoxyuridine 5 triphosphate oxydized thioredoxin 2 oxidoreductase | CTP + trdrd => H2O + dCTP + trdox | cytosol_0 | 1.17.4.2 | fig|6666666.865181.peg.2398 | -
NADPH oxidized thioredoxin oxidoreductase | NADPH + H+ + trdox <=> NADP + trdrd | cytosol_0 | 1.6.4.5, 1.8.1.9 | fig|6666666.865181.peg.441 | -
2 Deoxyuridine 5 triphosphate oxydized thioredoxin 2 oxidoreductase | UTP + trdrd => H2O + dUTP + trdox | cytosol_0 | 1.17.4.2 | fig|6666666.865181.peg.2398 | -
dUTP nucleotidohydrolase | H2O + dUTP => PPi + 2 H+ + dUMP | cytosol_0 | 3.6.1.19, 3.6.1.23 | fig|6666666.865181.peg.1317 or fig|6666666.865181.peg.2705 | -
UTP:ammonia ligase(ADP-forming) | ATP + NH3 + UTP <=> ADP + Phosphate + CTP + 2 H+ | cytosol_0 | 6.3.4.2 | fig|6666666.865181.peg.742 or fig|6666666.865181.peg.1222 | -
hydrogen carbonate L glutamine amido ligase ADP forming carbamate phosphorylating | H2O + 2 ATP + L-Glutamine + H2CO3 => 2 ADP + Phosphate + L-Glutamate + 2 H+ + Carbamoylphosphate | cytosol_0 | 6.3.5.5 | fig|6666666.865181.peg.1124 and (fig|6666666.865181.peg.1125 or fig|6666666.865181.peg.1454) | -
Carbamoyl-phosphate:L-aspartate carbamoyltransferase | L-Aspartate + Carbamoylphosphate => Phosphate + H+ + N-Carbamoyl-L-aspartate | cytosol_0 | 2.1.3.2 | fig|6666666.865181.peg.703 or fig|6666666.865181.peg.704 | -
(S)-dihydroorotate:NAD+ oxidoreductase | S-Dihydroorotate + NAD <=> H+ + Orotate + NADH | cytosol_0 | 1.3.1.14, 1.3.3.2 | - | -
Orotidine 5 phosphate diphosphate phospho alpha D ribosyl transferase | PRPP + Orotate => PPi + H+ + Orotidylic acid | cytosol_0 | 2.4.2.10 | fig|6666666.865181.peg.1727 or fig|6666666.865181.peg.657 or fig|6666666.865181.peg.1123 | -
orotidine 5 phosphate carboxy lyase UMP forming | H+ + Orotidylic acid => CO2 + UMP | cytosol_0 | 4.1.1.23 | fig|6666666.865181.peg.944 | -